One subsystem of SRR9275548.asm1 (Gibbons-Lab/2021_microbiome_course_data), a genome-scale metabolic model of an organism or community that the file does not name: 11 reactions and 10 genes.
The model file names no subsystems; reactions are grouped by the subsystem or pathway that their identifiers have in BiGG, VMH, KEGG or MetaCyc, so a group may be only a fragment of its pathway.

1. 3  nucleotidase  guanosine 3  phosphate, EC 3.1.3.6
   Guanosine 3 phosphate + H2O ⇌ Guanosine + Phosphate  (cytosol)
   Genes: k141_118_2 or k141_1726_3

2. Deoxycytidine kinase, EC 2.7.1.145, 2.7.1.213, 2.7.1.74
   ATP + Deoxycytidine → ADP + DCMP + H+  (cytosol)
   Genes: k141_501_3 or k141_735_3

3. Deoxyinosine kinase
   ATP + Deoxyinosine → ADP + DIMP C10H12N4O7P + H+  (cytosol)
   Genes: k141_1257_3 or k141_501_2

4. NAD kinase  GTP, EC 2.7.1.23
   GTP + Nicotinamide adenine dinucleotide → GDP + H+ + Nicotinamide adenine dinucleotide phosphate  (cytosol)
   Genes: k141_354_2

5. NAD kinase  dATP, EC 2.7.1.23
   DATP + Nicotinamide adenine dinucleotide → DADP + H+ + Nicotinamide adenine dinucleotide phosphate  (cytosol)
   Genes: k141_354_2

6. NAD kinase  dGTP, EC 2.7.1.23
   DGTP + Nicotinamide adenine dinucleotide → DGDP + H+ + Nicotinamide adenine dinucleotide phosphate  (cytosol)
   Genes: k141_354_2

7. NAD kinase  dCTP, EC 2.7.1.23
   DCTP + Nicotinamide adenine dinucleotide → DCDP + H+ + Nicotinamide adenine dinucleotide phosphate  (cytosol)
   Genes: k141_354_2

8. NAD kinase  dTTP, EC 2.7.1.23
   DTTP + Nicotinamide adenine dinucleotide → DTDP + H+ + Nicotinamide adenine dinucleotide phosphate  (cytosol)
   Genes: k141_354_2

9. Phosphoribosylformylglycinamidine synthase, EC 6.3.5.3
   ATP + N2-Formyl-N1-(5-phospho-D-ribosyl)glycinamide + L-Glutamine + H2O → ADP + 2-(Formamido)-N1-(5-phospho-D-ribosyl)acetamidine + L-Glutamate + 2 H+ + Phosphate  (cytosol)
   Genes: k141_1284_69 or k141_1541_1

10. Phosphoribosylaminoimidazole synthetase, EC 6.3.3.1
   ATP + 2-(Formamido)-N1-(5-phospho-D-ribosyl)acetamidine → ADP + 5-amino-1-(5-phospho-D-ribosyl)imidazole + H+ + Phosphate  (cytosol)
   Genes: k141_833_1

11. Uricase, EC 1.7.3.3
   2 H2O + O2 + Urate → Allantoin + CO2 + Hydrogen peroxide  (cytosol)

Genes: k141_118_2, k141_1726_3, k141_501_3, k141_735_3, k141_1257_3, k141_501_2, k141_354_2, k141_833_1, k141_1284_69, k141_1541_1

Subsystem: Nucleotides and nucleic acids